Vitamin B6 metabolism in Klebsiella oxytoca 10 5245
Subsystem of AGORA2 Klebsiella oxytoca 10 5245, a genome-scale metabolic model of Klebsiella oxytoca 10 5245, version 2.01. It holds 14 reactions and 22 genes.
Reactions are grouped by the subsystem they have in other AGORA2 strains.

- D-Erythrose 4-phosphate + Water + Nicotinamide adenine dinucleotide <=> 4-Phospho-D-erythronate + 2 proton + Nicotinamide adenine dinucleotide - reduced in the cytoplasm. Erythrose 4-phosphate dehydrogenase (EC 1.2.1.72), encoded by 883120.3.1622.peg or 883120.3.1849.peg or 883120.3.1888.peg.
- 4-Phospho-D-erythronate + Nicotinamide adenine dinucleotide <=> proton + Nicotinamide adenine dinucleotide - reduced + 2-Oxo-3-hydroxy-4-phosphobutanoate in the cytoplasm. Erythronate 4-phosphate (4per) dehydrogenase (EC 1.1.1.290), encoded by 883120.3.2204_4.peg or 883120.3.3241_3.peg or 883120.3.3566_4.peg or 883120.3.4629_4.peg or 883120.3.917_4.peg or 883120.3.918_4.peg.
- L-glutamate + 2-Oxo-3-hydroxy-4-phosphobutanoate <=> 2-Oxoglutarate + O-Phospho-4-hydroxy-L-threonine in the cytoplasm. O-Phospho-4-hydroxy-L-threonine:2-oxoglutarate aminotransferase (EC 2.6.1.52), encoded by 883120.3.1299.peg.
- Water + O-Phospho-4-hydroxy-L-threonine => 4-Hydroxy-L-threonine + hydrogenphosphate in the cytoplasm. 4-Hydroxy-L-threonine synthase (EC 4.2.3.1), encoded by HMPREF9689_RS27220.
- Nicotinamide adenine dinucleotide + O-Phospho-4-hydroxy-L-threonine <=> 2-Amino-3-oxo-4-phosphonooxybutyrate + proton + Nicotinamide adenine dinucleotide - reduced in the cytoplasm. NAD-dependent threonine 4-phosphate dehydrogenase (EC 1.1.1.262), encoded by 883120.3.1566_6.peg or 883120.3.213_6.peg or 883120.3.2273_6.peg.
- 3-Amino-2-oxopropyl phosphate + 1-deoxy-D-xylulose 5-phosphate => 2 Water + proton + Pyridoxine 5-phosphate + hydrogenphosphate in the cytoplasm. pyridoxine 5-phosphate synthase (EC 2.6.99.2), encoded by 883120.3.3425.peg.
- O2 + Pyridoxine 5-phosphate => Hydrogen peroxide + Pyridoxal 5-phosphate in the cytoplasm. Pyridoxine 5-Phosphate Oxidase (EC 1.4.3.5), encoded by 883120.3.2444.peg.
- Water + Pyridoxal 5-phosphate => hydrogenphosphate + Pyridoxal in the cytoplasm. Pyridoxal 5-Phosphate Phosphatase (EC 3.1.3.74), encoded by 883120.3.1077_16.peg.
- ATP + Pyridoxal => ADP + proton + Pyridoxal 5-phosphate in the cytoplasm. Pyridoxal Kinase (EC 2.7.1.35), encoded by 883120.3.2441_11.peg or 883120.3.3294_11.peg.
- Nicotinamide adenine dinucleotide + Pyridoxine 5-phosphate => proton + Nicotinamide adenine dinucleotide - reduced + Pyridoxal 5-phosphate in the cytoplasm. pyridoxine 5-phosphate oxidase (anaerboic (EC 1.4.3.5), no gene assigned.
- Glyceraldehyde 3-phosphate + L-glutamine + D-ribulose 5-phosphate(2-) => L-glutamate + 3 Water + proton + hydrogenphosphate + Pyridoxal 5-phosphate in the cytoplasm. Pyridoxine biosynthesis glutamine amidotransferase (EC 2.4.2.-), no gene assigned.
- ATP + Pyridoxamine => ADP + proton + Pyridoxamine 5-phosphate in the cytoplasm. Pyridoxamine Kinase (EC 2.7.1.35), encoded by HMPREF9689_RS12135 or HMPREF9689_RS16160.
- Water + O2 + Pyridoxamine 5-phosphate => Hydrogen peroxide + Ammonium + Pyridoxal 5-phosphate in the cytoplasm. Pyridoxamine 5-Phosphate Oxidase (EC 1.4.3.5), encoded by HMPREF9689_RS16150.
- ATP + Pyridoxine => ADP + proton + Pyridoxine 5-phosphate in the cytoplasm. Pyridoxine Kinase (EC 2.7.1.35), encoded by HMPREF9689_RS16160 or HMPREF9689_RS12135.

Genes: HMPREF9689_RS27220, 883120.3.1622.peg, 883120.3.1849.peg, 883120.3.1888.peg, 883120.3.1299.peg, 883120.3.2444.peg, 883120.3.3425.peg, 883120.3.2204_4.peg, 883120.3.3241_3.peg, 883120.3.3566_4.peg, 883120.3.4629_4.peg, 883120.3.917_4.peg, 883120.3.918_4.peg, 883120.3.1566_6.peg, 883120.3.213_6.peg, 883120.3.2273_6.peg, HMPREF9689_RS16150, HMPREF9689_RS12135, HMPREF9689_RS16160, 883120.3.2441_11.peg, 883120.3.3294_11.peg, 883120.3.1077_16.peg